Glutathione metabolism in Lactococcus lactis subsp. lactis (strain KF147)
Subsystem of Path2Models BMID000000141662, a genome-scale metabolic model of Lactococcus lactis subsp. lactis (strain KF147). It holds 7 reactions and 7 genes.
The model assigns no subsystems; reactions are grouped by the KEGG pathway of their KEGG reaction, so a group may be only a fragment of its pathway. Arrows are two-way because the pipeline did not curate directions.

reaction | equation | compartment | EC | gene rule | PMID
6-phospho-D-gluconate:NADP+ 2-oxidoreductase (decarboxylating) | CO(2) + D-ribulose 5-phosphate(2-) + NADPH <=> 6-phosphonatooxy-D-gluconate + NADP(+) | intracellular | 1.1.1.-, 1.1.1.44 | LLKF_0600 or LLKF_2430 | -
D-glucose-6-phosphate:NADP+ 1-oxidoreductase | H(+) + 6-O-phosphono-D-glucono-1,5-lactone + NADPH <=> NADP(+) + beta-D-glucose 6-phosphate(2-) | intracellular | 1.1.1.49 | LLKF_2489 | -
Isocitrate:NADP+ oxidoreductase (decarboxylating) | CO(2) + 2-oxoglutarate + NADPH <=> NADP(+) + isocitrate(3-) | intracellular | 1.1.1.42 | LLKF_0648 | -
glutathione:NADP+ oxidoreductase | H(+) + glutathione disulfide(2-) + NADPH <=> NADP(+) + 2 glutathione | intracellular | 1.6.4.2, 1.8.1.7 | LLKF_0859 | -
glutathione:hydrogen-peroxide oxidoreductase | hydrogen peroxide + 2 glutathione <=> glutathione disulfide(2-) + 2 H2O | intracellular | 1.11.1.9 | LLKF_1453 | -
R04951 | H2O + R-S-Cysteinylglycine <=> S-alkyl-L-cysteine + glycine | intracellular | 3.4.11.1, 3.4.11.2, 3.4.11.23, 3.4.13.- | LLKF_0354 | -
L-cysteinylglycine dipeptidase | H2O + L-cysteinylglycine <=> glycine + L-cysteine zwitterion | intracellular | 3.4.11.1, 3.4.11.2, 3.4.11.23, 3.4.13.-, 3.4.13.18, 3.4.13.3 | LLKF_0354 | -